Reactions with no subsystem in Escherichia coli O150:H5 (strain SE15) (part 6 of 7)
Subsystem of Path2Models BMID000000142233, a genome-scale metabolic model of Escherichia coli O150:H5 (strain SE15). It holds 929 reactions and 631 genes.

- H(+) + CoA + itaconate(2-) + GTP <=> itaconyl-CoA(5-) + GDP(2-) + phosphate in the intracellular. Itaconate:CoA ligase (GDP-forming) (EC 6.2.1.4), encoded by MetaCyc_GIA0_676_MONOMER or MetaCyc_GIA0_677_MONOMER or MetaCyc_GIA0_4017_MONOMER or MetaCyc_GIA0_4018_MONOMER.
- H(+) + H2O + GDP-alpha-D-mannose <=> H(+) + D-mannopyranose + GDP(2-) in the intracellular. MNXR55553_i (EC 3.2.1.-), encoded by MetaCyc_GIA0_1978_MONOMER.
- adenosylcobinamide + GTP <=> adenosylcobinamide phosphate(1-) + GDP(2-) + H(+) in the intracellular. RXN-14063, encoded by MetaCyc_GIA0_1889_MONOMER.
- H2O + peptidoglycan <=> N-acetylmuramate + a peptide in the intracellular. MNXR61806_i (EC 3.4.24.32, 3.5.1.28), encoded by MetaCyc_GIA0_2342_MONOMER or MetaCyc_GIA0_2690_MONOMER or MetaCyc_GIA0_4157_MONOMER.
- H2O + oligopeptide <=> a peptide + dipeptide in the intracellular. MNXR61756_i (EC 3.4.14.2, 3.4.14.4, 3.4.15.1, 3.4.15.4, 3.4.15.5), encoded by MetaCyc_GIA0_1461_MONOMER.
- 2 H(+) + 2 a reduced cytochrome c-553 + pyruvate <=> 2 an oxidized cytochrome c-553 + (R)-lactate in the intracellular. MNXR61446_i (EC 1.1.2.5), encoded by MetaCyc_GIA0_1361_MONOMER or MetaCyc_GIA0_2054_MONOMER.
- D-alanine zwitterion + UDP-N-acetylmuramoyl-L-alanyl-D-glutamyl-meso-2,6-diaminoheptanedioate-D-alanine(4-) <=> UDP-N-acetylmuramoyl-L-alanyl-D-glutamyl-6-carboxy-L-lysyl-D-alanyl-D-alanine + H2O in the intracellular. UDP-N-acetylmuramoyl-L-alanyl-D-glutamyl-6-carboxy-L-lysyl-D-alanyl-D-alanine carboxypeptidase (EC 3.4.17.8), encoded by MetaCyc_GIA0_580_MONOMER or MetaCyc_GIA0_3077_MONOMER.
- a peptidoglycan dimer (meso-diaminopimelate containing) + 2 H2O <=> a peptidoglycan with D,D cross-links (meso-diaminopimelate containing) + 2 D-alanine zwitterion + Undecaprenyl diphosphate in the intracellular. MNXR62348_i (EC 3.4.16.4), encoded by MetaCyc_GIA0_580_MONOMER or MetaCyc_GIA0_3077_MONOMER.
- H(+) + a peptidoglycan with D,D cross-link (E. faecium) + 4 D-alanine zwitterion + Undecaprenyl diphosphate <=> 2 a peptidoglycan dimer (E. faeciums) + 3 H2O in the intracellular. MNXR62358_i (EC 3.4.16.4), encoded by MetaCyc_GIA0_580_MONOMER or MetaCyc_GIA0_3077_MONOMER.
- H(+) + a peptidoglycan dimer (E. faeciums) + Undecaprenyl diphosphate <=> 2 N-acetylmuramoyl-L-alanyl-D-isoglutaminyl-N-(β-D-asparaginyl)-L-lysyl-D-alanyl-D-alanine-diphosphoundecaprenyl-N-acetylglucosamine in the intracellular. MNXR62357_i (EC 2.4.1.129), encoded by MetaCyc_GIA0_3103_MONOMER.
- H(+) + a peptidoglycan with D,D cross-link (S. aureus) + 4 D-alanine zwitterion + Undecaprenyl diphosphate <=> 2 a peptidoglycan dimer (S. aureus) + 3 H2O in the intracellular. MNXR62278_i (EC 3.4.16.4), encoded by MetaCyc_GIA0_580_MONOMER or MetaCyc_GIA0_3077_MONOMER.
- H(+) + a peptidoglycan dimer (S. aureus) + Undecaprenyl diphosphate <=> 2 undecaprenyldiphospho-N-acetyl-(N-acetylglucosaminyl)muramoyl-L-alanyl-D-isoglutaminyl-(glycyl)5-L-lysyl-D-alanyl-D-alanine in the intracellular. MNXR62347_i (EC 2.4.1.129), encoded by MetaCyc_GIA0_3103_MONOMER.
- D-alanine zwitterion + UDP-N-acetylmuramoyl-L-alanyl-γ-D-glutamyl-L-lysyl-D-alanine <=> UDP-N-acetylmuramoyl-L-alanyl-gamma-D-glutamyl-L-lysyl-D-alanyl-D-alanine(3-) + H2O in the intracellular. MNXR35070_i (EC 3.4.17.14), encoded by MetaCyc_GIA0_580_MONOMER or MetaCyc_GIA0_3077_MONOMER.
- D-alanine zwitterion + a N-acetylglucosamine--N-acetylmuramyl-(tetrapeptide) pyrophosphoryl-undecaprenol <=> a lipid II + H2O in the intracellular. MNXR19851_i (EC 3.4.16.4), encoded by MetaCyc_GIA0_580_MONOMER or MetaCyc_GIA0_3077_MONOMER.
- 4 H2O + 2 a peptidoglycan dimer (mycobacteria) <=> H(+) + a peptidoglycan with D,D cross-links (mycobacteria) + 4 D-alanine zwitterion + ω, mono-trans,octa-cis-decaprenyl diphosphate in the intracellular. MNXR21182_i, no gene assigned.
- H(+) + ω, mono-trans,octa-cis-decaprenyl diphosphate + a peptidoglycan dimer (mycobacteria) <=> 2 N-acetylglucosamine--N-acetylmuramyl-(pentapeptide) pyrophosphoryl-decaprenol in the intracellular. MNXR21372_i (EC 2.4.1.-), no gene assigned.
- 4 H2O + 2 a peptidoglycan dimer (mycobacteria) <=> H(+) + a peptidoglycan with L,D cross-links (mycobacteria) + 4 D-alanine zwitterion + ω, mono-trans,octa-cis-decaprenyl diphosphate in the intracellular. MNXR21181_i, no gene assigned.
- D-alanine zwitterion + N-Acetyl-D-glucosaminyl-N-acetylmuramoyl-L-Ala-D-glutamyl-6-carboxy-L-lysine <=> N-Acetyl-D-glucosaminyl-N-acetylmuramoyl-L-Ala-D-glutamyl-6-carboxy-L-lysyl-D-alanine + H2O in the intracellular. MNXR19855_i (EC 3.4.17.13), encoded by MetaCyc_GIA0_1163_MONOMER.
- H2O + L-alanyl-gamma-D-glutamyl-meso-diaminopimelate-D-alanine <=> L-alanyl-gamma-D-glutamyl-meso-diaminopimelate + D-alanine zwitterion in the intracellular. MNXR26737_i (EC 3.4.17.13), encoded by MetaCyc_GIA0_1163_MONOMER.
- undecaprenyldiphosphonato-N-acetyl-(N-acetylglucosaminyl)muramoyl-L-alanyl-gamma-D-glutamyl-L-lysyl-D-alanyl-D-alanine + peptidoglycan <=> peptidoglycan + Undecaprenyl diphosphate in the intracellular. MNXR61525_i (EC 2.4.1.129), encoded by MetaCyc_GIA0_3103_MONOMER or MetaCyc_GIA0_3287_MONOMER.
- H(+) + a peptidoglycan dimer (meso-diaminopimelate containing) + Undecaprenyl diphosphate <=> 2 N-acetylmuramoyl-L-alanyl-D-glutamyl-meso-2,6-diaminopimelyl-D-alanyl-D-alanine-diphosphoundecaprenyl-N-acetylglucosamine in the intracellular. MNXR63920_i (EC 2.4.1.129), encoded by MetaCyc_GIA0_3103_MONOMER.
- H(+) + a peptidoglycan dimer (tetrapeptide) + Undecaprenyl diphosphate <=> 2 N-acetylmuramoyl-L-alanyl-D-isoglutaminyl-N-(β-D-asparaginyl)-L-lysyl-D-alanine-diphosphoundecaprenyl-N-acetylglucosamine in the intracellular. MNXR62355_i (EC 2.4.1.129), encoded by MetaCyc_GIA0_3103_MONOMER.
- H2O + a trans-2-enoyl-CoA <=> a (3R)-3-hydroxyacyl-CoA in the intracellular. MNXR22911_i (EC 4.2.1.119), encoded by MetaCyc_GIA0_4006_MONOMER.
- a cis-2-enoyl-CoA + H2O <=> a (3R)-3-hydroxyacyl-CoA in the intracellular. MNXR22956_i (EC 4.2.1.17), encoded by MetaCyc_GIA0_4006_MONOMER.
- a cis-3-enoyl-CoA <=> a trans-2-enoyl-CoA in the intracellular. MNXR20332_i (EC 5.3.3.8), no gene assigned.
- ATP + alpha-N-peptidyl-L-glutamate + L-glutamate <=> a [protein] α-L-glu-α-L-glu + ADP + phosphate in the intracellular. MNXR38010_i (EC 6.3.2.-), encoded by MetaCyc_GIA0_800_MONOMER.
- nitrite + ferricytochrome <=> nitrate + ferrocytochrome in the intracellular. MNXR62049_i (EC 1.9.6.1), encoded by MetaCyc_GIA0_1228_MONOMER or MetaCyc_GIA0_1229_MONOMER or MetaCyc_GIA0_1230_MONOMER or MetaCyc_GIA0_1231_MONOMER or MetaCyc_GIA0_2126_MONOMER or MetaCyc_GIA0_2127_MONOMER.
- pyruvate + 2-Hydroxyethyl-ThPP <=> H(+) + 2-acetyllactate + Thiamine diphosphate in the intracellular. 2-Acetolactate pyruvate-lyase (carboxylating) (EC 2.2.1.6), encoded by ECSF_0087 or ECSF_0088 or ECSF_3518 or ECSF_3519 or ECSF_3609 or ECSF_3610.
- pyruvate + N-acetyl-alpha-D-mannosamine <=> N-acetylneuraminate in the intracellular. MNXR61854_i (EC 4.1.3.3), encoded by MetaCyc_GIA0_3113_MONOMER.
- H(+) + pyruvate + isothiocyanic acid <=> H(+) + 3-mercaptopyruvate + hydrogen cyanide in the intracellular. 3-mercaptopyruvate:cyanide sulfurtransferase (EC 2.8.1.2), encoded by MetaCyc_GIA0_2411_MONOMER.
- pyruvate + hydroxylamine <=> H2O + pyruvate oxime in the intracellular. MNXR22557_i, no gene assigned.
- a DsrC protein with an intramolecular disulfide bond <=> a DsrC sulfur carrier protein in the intracellular. MNXR21792_i, no gene assigned.
- 3 H2O + [DsrC] persulfide <=> HSO(3)(-) + a DsrC sulfur carrier protein in the intracellular. MNXR21790_i (EC 1.8.99.1), encoded by MetaCyc_GIA0_907_MONOMER or MetaCyc_GIA0_2607_MONOMER or MetaCyc_GIA0_2608_MONOMER.
- 3 H2O + [DsrC] persulfide <=> HSO(3)(-) + a DsrC protein with an intramolecular disulfide bond in the intracellular. MNXR21811_i (EC 1.8.99.1), encoded by MetaCyc_GIA0_907_MONOMER or MetaCyc_GIA0_2607_MONOMER or MetaCyc_GIA0_2608_MONOMER.
- H(+) + HSO(3)(-) <=> HSO(3)(-) in the intracellular. MNXR23192_i, no gene assigned.
- glutathione + 4-hydroxynon-2-enal <=> 4-hydroxy-2-nonenal-glutathione conjugate in the intracellular. MNXR63158_i (EC 2.5.1.18), encoded by MetaCyc_GIA0_2218_MONOMER or MetaCyc_GIA0_3499_MONOMER.
- H(+) + 2,4-dinitrophenyl-S-glutathione + Cl(-) <=> 1-chloro-2,4-dinitrobenzene + glutathione in the intracellular. MNXR61974_i (EC 2.5.1.18), encoded by MetaCyc_GIA0_2218_MONOMER or MetaCyc_GIA0_3499_MONOMER.
- glutathione + RX <=> HX + a glutathione-toxin conjugate in the intracellular. MNXR20437_i (EC 2.5.1.18), encoded by MetaCyc_GIA0_2218_MONOMER or MetaCyc_GIA0_3499_MONOMER.
- purine ribonucleoside + arsenate(2-) <=> ribose-1-arsenate + purine nucleobase in the intracellular. MNXR37677_i (EC 2.4.2.1), encoded by MetaCyc_GIA0_4423_MONOMER.
- a purine 2'-deoxyribonucleoside: + phosphate <=> purine nucleobase + 2-deoxy-alpha-D-ribose 1-phosphate(2-) in the intracellular. RXN-14029, encoded by MetaCyc_GIA0_4423_MONOMER.
- purine ribonucleoside + phosphate <=> alpha-D-ribose 1-phosphate(2-) + purine nucleobase in the intracellular. MNXR37237_i (EC 2.4.2.1), encoded by MetaCyc_GIA0_4423_MONOMER.
- O-phosphonato-L-homoserine(2-) + L-cysteine zwitterion <=> L-cystathionine dizwitterion + phosphate in the intracellular. MNXR20243_i (EC 2.5.1.-), encoded by MetaCyc_GIA0_3884_MONOMER.
- (5-hydroxyindol-3-yl)acetaldehyde + L-cysteine zwitterion <=> 5-hydroxyindole thiazolidine carboxylate + H2O in the intracellular. MNXR21031_i, no gene assigned.
- 2 a biotinylated [BCCP monomer] <=> a biotinylated [BCCP dimer] in the intracellular. MNXR22800_i, no gene assigned.
- isocitrate(3-) <=> citrate in the intracellular. citrate hydroxymutase (EC 4.2.1.3), encoded by ECSF_0131 or ECSF_0697 or ECSF_1258.
- (2S)-2-isopropylmalate(2-) <=> (2R,3S)-3-isopropylmalate(2-) in the intracellular. 3-isopropylmalate dehydratase (EC 4.2.1.33), encoded by ECSF_0082 or ECSF_0081 or MetaCyc_GIA0_81_MONOMER or MetaCyc_GIA0_82_MONOMER.
- H(+) + L-xylulose 5-phosphate(2-) + ADP <=> L-xylulose + ATP in the intracellular. MNXR5721_i (EC 2.7.1.53), encoded by MetaCyc_GIA0_3487_MONOMER.
- cyclobutadipyrimidine <=> DNA-Adjacent-Pyrimidines in the intracellular. MNXR61929_i (EC 4.1.99.3), encoded by MetaCyc_GIA0_652_MONOMER.
- aldehydo-D-xylose <=> D-xylulose in the intracellular. MNXR32942_i (EC 5.3.1.5), encoded by MetaCyc_GIA0_3471_MONOMER.
- H(+) + D-xylulose 5-phosphate(2-) + ADP <=> ATP + D-xylulose in the intracellular. MNXR5372_i (EC 2.7.1.17), encoded by MetaCyc_GIA0_3470_MONOMER.
- 3-methyladenine + a DNA containing a purinic site <=> a DNA with alkylated adenine + H2O in the intracellular. MNXR24216_i (EC 3.2.2.20), encoded by MetaCyc_GIA0_3455_MONOMER.
- CMP + H2O <=> cytidine + phosphate in the intracellular. RXN-14026, no gene assigned.
- H(+) + D-ribulose 5-phosphate(2-) + ADP <=> ATP + D-ribulose in the intracellular. MNXR4586_i (EC 2.7.1.16, 2.7.1.47), no gene assigned.
- D-lyxose <=> D-ribulose in the intracellular. MNXR61924_i (EC 5.3.1.3), encoded by MetaCyc_GIA0_2648_MONOMER.
- 2 H2O + (2,3-dihydroxybenzoylserine)3 <=> 3 N-(2,3-dihydroxybenzoyl)-L-serinate in the intracellular. MNXR24357_i, encoded by MetaCyc_GIA0_534_MONOMER.
- 3 H2O + enterobactin <=> 3 H(+) + 3 N-(2,3-dihydroxybenzoyl)-L-serinate in the intracellular. MNXR1900_i, encoded by MetaCyc_GIA0_534_MONOMER.
- H(+) + D-glycero-beta-D-manno-heptose 1,7-bisphosphate + ADP <=> D-glycero-D-manno-heptose 7-phosphate + ATP in the intracellular. MNXR58824_i (EC 2.7.1.167), no gene assigned.
- sedoheptulose 7-phosphate(2-) <=> D-glycero-D-manno-heptose 7-phosphate in the intracellular. D-glycero-beta-D-manno-heptose-7-phosphate aldose-ketose-isomerase (EC 5.3.1.28), encoded by MetaCyc_GIA0_236_MONOMER or MetaCyc_GIA0_3044_MONOMER.
- H2O + 3-trans,5-cis-tetradecadienoyl-CoA <=> H(+) + CoA + 3-trans,5-cis-tetradecadienoate in the intracellular. MNXR63918_i (EC 3.1.2.-), encoded by MetaCyc_GIA0_421_MONOMER.
- H2O + phosphatidylglycerophosphate (1-octadecenoyl(9Z), 2-palmitoyl) <=> phosphate + 1-18:1-2-16:0-phosphatidylglycerol in the intracellular. MNXR62919_i (EC 3.1.3.27), encoded by MetaCyc_GIA0_386_MONOMER.
- H2O + chitin <=> chitodextrin in the intracellular. MNXR61689_i (EC 3.2.1.14), encoded by MetaCyc_GIA0_3233_MONOMER.
- AMP + RNase II substrate with no poly-A tail <=> RNase II poly-A substrate mRNA in the intracellular. MNXR24324_i (EC 3.1.13.1), encoded by MetaCyc_GIA0_1298_MONOMER or MetaCyc_GIA0_1543_MONOMER or MetaCyc_GIA0_3133_MONOMER.
- H(+) + CoA + 3-hydroxy-2-isobutyrate <=> 3-hydroxy-2-methylpropanoyl-CoA(4-) + H2O in the intracellular. 3-Hydroxy-2-methylpropanoyl-CoA hydrolase (EC 3.1.2.4), no gene assigned.
- H2O + methylacrylyl-CoA <=> 3-hydroxy-2-methylpropanoyl-CoA(4-) in the intracellular. MNXR62029_i (EC 4.2.1.17), encoded by MetaCyc_GIA0_4006_MONOMER.
- a tRNA pseudouridine55 <=> a tRNA uridine55 in the intracellular. MNXR9190_i (EC 5.4.99.25), encoded by MetaCyc_GIA0_3061_MONOMER.
- a tRNA pseudouridine65 <=> a tRNA uridine65 in the intracellular. MNXR9191_i (EC 5.4.99.26), encoded by MetaCyc_GIA0_3061_MONOMER.
- a tRNA pseudouridine38-40 <=> a tRNA uridine38-40 in the intracellular. MNXR48354_i (EC 5.4.99.12), encoded by MetaCyc_GIA0_63_MONOMER or MetaCyc_GIA0_2234_MONOMER or MetaCyc_GIA0_3061_MONOMER.
- a tRNA pseudouridine13 <=> a tRNA uridine13 in the intracellular. MNXR9192_i (EC 5.4.99.27), encoded by MetaCyc_GIA0_3061_MONOMER.
- a tRNA pseudouridine32 <=> a tRNA uridine32 in the intracellular. MNXR9193_i (EC 5.4.99.28), encoded by MetaCyc_GIA0_3061_MONOMER.
- H(+) + ADP + D-tagatofuranose 6-phosphate(2-) <=> ATP + keto-D-tagatose in the intracellular. MNXR38077_i (EC 2.7.1.101), encoded by MetaCyc_GIA0_2015_MONOMER or MetaCyc_GIA0_3029_MONOMER.
- D-galacturonate <=> D-tagaturonate in the intracellular. MNXR2850_i (EC 5.3.1.12), encoded by MetaCyc_GIA0_2996_MONOMER.
- glycolaldehyde + 2-amino-6-(hydroxymethyl)-7,8-dihydropteridin-4-ol <=> 7,8-dihydromonapterin in the intracellular. MNXR62226_i (EC 4.1.2.25), encoded by MetaCyc_GIA0_2219_MONOMER or MetaCyc_GIA0_2962_MONOMER.
- H2O + benzyl benzoate <=> H(+) + benzoate + benzyl alcohol in the intracellular. MNXR21353_i, no gene assigned.
- H2O + benzoyl-CoA <=> H(+) + CoA + benzoate in the intracellular. MNXR9766_i (EC 3.1.2.23), no gene assigned.
- CoA + benzyl benzoate <=> benzoyl-CoA + benzyl alcohol in the intracellular. benzoyl-CoA:benzyl alcohol O-benzoyltransferase (EC 2.3.1.196), no gene assigned.
- 2 H(+) + (E)-cinnamoyl-CoA(4-) <=> 3-phenylpropionyl-CoA in the intracellular. MNXR62091_i, no gene assigned.
- H(+) + L-xylulose 5-phosphate(2-) + ADP <=> L(or D)-ribulose + ATP in the intracellular. MNXR62122_i (EC 2.7.1.16), encoded by MetaCyc_GIA0_68_MONOMER.
- H(+) + ADP + L-ribulose 5-phosphate(2-) <=> ATP + L-ribulose in the intracellular. MNXR5448_i (EC 2.7.1.16), no gene assigned.
- L-ribulose <=> L-arabinopyranose in the intracellular. MNXR5440_i (EC 5.3.1.4), encoded by MetaCyc_GIA0_67_MONOMER.
- (R)-carnitinyl-CoA <=> L-carnitinyl-CoA in the intracellular. MNXR61894_i (EC 5.-.-.-), encoded by MetaCyc_GIA0_41_MONOMER.
- H2O + crotonobetainyl-CoA <=> L-carnitinyl-CoA in the intracellular. MNXR61895_i (EC 4.2.1.-), no gene assigned.
- a peptidoglycan polymer <=> a peptidoglycan polymer with GlcNAc end + a peptidoglycan polymer with 1,6-anhydromuropeptide end in the intracellular. MNXR24217_i (EC 3.2.1.-), encoded by MetaCyc_GIA0_2550_MONOMER or MetaCyc_GIA0_2659_MONOMER or MetaCyc_GIA0_2824_MONOMER.
- DNA with G-A mismatch <=> DNA with removed adenine mismatch leaving an AP site in the intracellular. MNXR24146_i, encoded by MetaCyc_GIA0_2822_MONOMER.
- double-stranded DNA <=> a 5'-phosphooligonucleotide in the intracellular. MNXR63859_i (EC 3.1.11.5), encoded by MetaCyc_GIA0_2692_MONOMER or MetaCyc_GIA0_2693_MONOMER or MetaCyc_GIA0_2695_MONOMER.
- (6R)-5,10-methenyltetrahydrofolate + ADP + phosphate <=> (6S)-5-formyltetrahydrofolate(2-) + ATP in the intracellular. MNXR2316_i (EC 6.3.3.2), no gene assigned.
- a cis-Δ3-decenoyl-[acp] <=> a trans-Δ2-decenoyl-[acp] in the intracellular. MNXR20037_i (EC 5.3.3.14), no gene assigned.
- a (R)-3-hydroxycerotoyl-[acp] <=> a trans-hexacos-2-enoyl-[acp] + H2O in the intracellular. MNXR20822_i (EC 2.3.1.-), no gene assigned.
- (Z)-but-2-ene-1,2,3-tricarboxylate <=> trans-2-methylaconitate in the intracellular. MNXR23552_i, no gene assigned.
- H(+) + serine zwitterion + phosphate <=> H(+) + O-phosphonatooxyserine(2-) + H2O in the intracellular. MNXR56429_i (EC 3.1.3.3), encoded by MetaCyc_GIA0_4427_MONOMER.
- an insertion sequence element IS30 <=> an insertion sequence IS30 with integrated transposon in the intracellular. MNXR24206_i (EC 2.7.7.-), encoded by MetaCyc_GIA0_4491_MONOMER or MetaCyc_GIA0_4492_MONOMER or MetaCyc_GIA0_4503_MONOMER or MetaCyc_GIA0_4504_MONOMER or MetaCyc_GIA0_4510_MONOMER or MetaCyc_GIA0_4524_MONOMER or MetaCyc_GIA0_4525_MONOMER or MetaCyc_GIA0_4537_MONOMER or MetaCyc_GIA0_4539_MONOMER or MetaCyc_GIA0_4548_MONOMER or MetaCyc_GIA0_4549_MONOMER or MetaCyc_GIA0_4553_MONOMER or MetaCyc_GIA0_4573_MONOMER or MetaCyc_GIA0_4576_MONOMER or MetaCyc_GIA0_4577_MONOMER or MetaCyc_GIA0_1114_MONOMER or MetaCyc_GIA0_1115_MONOMER or MetaCyc_GIA0_1118_MONOMER or MetaCyc_GIA0_1119_MONOMER or MetaCyc_GIA0_1200_MONOMER or MetaCyc_GIA0_1202_MONOMER or MetaCyc_GIA0_1248_MONOMER or MetaCyc_GIA0_1748_MONOMER or MetaCyc_GIA0_1749_MONOMER or MetaCyc_GIA0_1817_MONOMER or MetaCyc_GIA0_1818_MONOMER or MetaCyc_GIA0_1902_MONOMER or MetaCyc_GIA0_1909_MONOMER or MetaCyc_GIA0_1912_MONOMER or MetaCyc_GIA0_1913_MONOMER or MetaCyc_GIA0_1933_MONOMER or MetaCyc_GIA0_1934_MONOMER or MetaCyc_GIA0_2473_MONOMER or MetaCyc_GIA0_2474_MONOMER or MetaCyc_GIA0_2674_MONOMER or MetaCyc_GIA0_2675_MONOMER or MetaCyc_GIA0_4269_MONOMER or MetaCyc_GIA0_4275_MONOMER or MetaCyc_GIA0_4276_MONOMER or MetaCyc_GIA0_4280_MONOMER or MetaCyc_GIA0_4301_MONOMER or MetaCyc_GIA0_4306_MONOMER or MetaCyc_GIA0_4307_MONOMER or MetaCyc_GIA0_4318_MONOMER or MetaCyc_GIA0_4369_MONOMER or MetaCyc_GIA0_4370_MONOMER or MetaCyc_GIA0_4384_MONOMER or MetaCyc_GIA0_4385_MONOMER or MetaCyc_GIA0_4386_MONOMER.
- a DNA segment <=> a DNA segment in reverse orientation in the intracellular. MNXR24194_i (EC 5.99.1.-), encoded by MetaCyc_GIA0_4556_MONOMER or MetaCyc_GIA0_2547_MONOMER or MetaCyc_GIA0_3731_MONOMER or MetaCyc_GIA0_4356_MONOMER.
- a (R)-3-hydroxylignoceroyl-[acp] <=> a trans-tetracos-2-enoyl-[acp] + H2O in the intracellular. MNXR24544_i (EC 2.3.1.-), no gene assigned.
- 3-trans,5-cis-tetradecadienoyl-CoA <=> 2-trans,5-cis-tetradecadienoyl-CoA in the intracellular. MNXR63919_i, no gene assigned.
- H2O + 2-trans,5-cis-tetradecadienoyl-CoA <=> 3-hydroxy-5-cis-tetradecenoyl-CoA in the intracellular. MNXR24269_i, encoded by MetaCyc_GIA0_4006_MONOMER.
- a (R)-3-hydroxyarachidoyl-[acp] <=> a trans-eicos-2-enoyl-[acp] + H2O in the intracellular. MNXR24494_i (EC 2.3.1.-), no gene assigned.
- H(+) + D-hexose 6-phosphate + ADP <=> D-hexose + ATP in the intracellular. ATP:D-hexose 6-phosphotransferase (EC 2.7.1.1), encoded by MetaCyc_GIA0_2298_MONOMER.
- H2O + peptidoglycan D-alanyl-DAP crosslink <=> peptidoglycan tetrapeptide, glycan chain 1 + peptidoglycan tetrapeptide, glycan chain 2 in the intracellular. MNXR49853_i (EC 3.4.-.-), encoded by MetaCyc_GIA0_2244_MONOMER.
- H(+) + UDP-N-acetylmuramoyl-L-alanyl-D-gamma-glutamyl-meso-2,6-diaminoheptanedioate(4-) + ADP + phosphate <=> ATP + UDP-N-acetyl-alpha-D-muramate + L-Ala-D-Glu-meso-A2pm in the intracellular. MNXR56026_i (EC 6.3.2.-), encoded by MetaCyc_GIA0_4224_MONOMER.
- 2',3'-cyclic UMP + H2O <=> 3'-UMP + H(+) in the intracellular. RXN-14091, encoded by MetaCyc_GIA0_4209_MONOMER.
- an epoxyqueuosine34 in tRNA <=> queuosine at position 34 of a tRNA in the intracellular. MNXR49556_i, no gene assigned.
- 2',3'-cyclic GMP + H2O <=> 3'-GMP + H(+) in the intracellular. RXN-14064, encoded by MetaCyc_GIA0_4209_MONOMER.
- peptidylproline (ω = 180) <=> peptidylproline (ω = 0) in the intracellular. MNXR49336_i (EC 5.2.1.8), encoded by MetaCyc_GIA0_29_MONOMER or MetaCyc_GIA0_60_MONOMER or MetaCyc_GIA0_410_MONOMER or MetaCyc_GIA0_496_MONOMER or MetaCyc_GIA0_3243_MONOMER or MetaCyc_GIA0_3245_MONOMER or MetaCyc_GIA0_3260_MONOMER or MetaCyc_GIA0_3693_MONOMER or MetaCyc_GIA0_4203_MONOMER.
- ATP + cob(I)yrinate a,c-diamide <=> adenosylcob(III)yrinate a,c-diamide + triphosphate(4-) in the intracellular. MNXR62102_i (EC 2.5.1.17), no gene assigned.
- GlcNAc-1,6-anhMurNAc-L-Ala-γ-D-Glu-DAP-D-Ala + H2O <=> N-acetyl-β-D-glucosamine(anhydrous)-N-acetylmuramate + L-alanyl-gamma-D-glutamyl-meso-diaminopimelate-D-alanine in the intracellular. MNXR24228_i (EC 3.5.1.28), encoded by MetaCyc_GIA0_118_MONOMER or MetaCyc_GIA0_2342_MONOMER or MetaCyc_GIA0_2690_MONOMER or MetaCyc_GIA0_4157_MONOMER.
- N-acetyl-beta-D-glucosamine + 1,6-anhydro-N-acetyl-beta-muramate <=> N-acetyl-β-D-glucosamine(anhydrous)-N-acetylmuramate + H2O in the intracellular. MNXR63890_i (EC 3.2.1.52), encoded by MetaCyc_GIA0_1033_MONOMER.
- H(+) + N-acetyl-D-glucosamine 6-phosphate + ADP <=> N-acetyl-beta-D-glucosamine + ATP in the intracellular. MNXR20567_i (EC 2.7.1.59), no gene assigned.
- beta-lactam + H2O <=> a substituted β-amino acid in the intracellular. beta-Lactamhydrolase (EC 3.5.2.6), encoded by MetaCyc_GIA0_4139_MONOMER.
- ADP + phosphate + 4-(2'-carboxyphenyl)-4-oxobutyryl-CoA <=> CoA + 2-succinatobenzoate + ATP in the intracellular. MNXR37688_i (EC 6.2.1.26), encoded by MetaCyc_GIA0_2180_MONOMER.
- H(+) + D-allose-6-phosphate + ADP <=> ATP + beta-D-allose in the intracellular. MNXR61867_i (EC 2.7.1.55), encoded by MetaCyc_GIA0_4063_MONOMER.
- a DNA containing 6-O-methylguanine + peptidyl-cysteine <=> DNA (without 6-O-methylguanine) + a protein-S-methyl-L-cysteine in the intracellular. MNXR61487_i (EC 2.1.1.63), encoded by MetaCyc_GIA0_1344_MONOMER or MetaCyc_GIA0_2134_MONOMER.
- an AP(apurinic or apyrimidinic) site created by glycosylic bond cleavage <=> AP site removed from DNA in the intracellular. MNXR19648_i (EC 3.1.21.2), encoded by MetaCyc_GIA0_2079_MONOMER.
- H2O + a protein-L-tyrosine phosphate <=> a [protein]-L-tyrosine + phosphate in the intracellular. MNXR20666_i (EC 3.1.3.48), encoded by MetaCyc_GIA0_1988_MONOMER.
- H(+) + ADP + a protein-L-tyrosine phosphate <=> ATP + a [protein]-L-tyrosine in the intracellular. MNXR19561_i (EC 2.7.10.1, 2.7.10.2), encoded by MetaCyc_GIA0_1987_MONOMER.
- a phosphorylated isocitrate dehydrogenase + ADP <=> an isocitrate dehydrogenase + ATP in the intracellular. MNXR20632_i (EC 2.7.11.5), encoded by MetaCyc_GIA0_3964_MONOMER.
- a DNA containing pyrimidine dimer + H2O <=> a DNA containing abasic site in the intracellular. MNXR61737_i (EC 3.2.2.17), encoded by MetaCyc_GIA0_3946_MONOMER.
- a 3'-terminal unsaturated sugar + a 5'-phosphopolynucleotide <=> a DNA containing abasic site in the intracellular. MNXR20028_i (EC 4.2.99.18), encoded by MetaCyc_GIA0_1523_MONOMER.
- H(+) + GMP(3-) + adenosylcobalamin 5'-phosphate <=> adenosylcobinamide-GDP + alpha-ribazole 5'-phosphate(2-) in the intracellular. MNXR11325_i (EC 2.7.8.26), encoded by MetaCyc_GIA0_1888_MONOMER.
- 6 H(+) + 5-hydroxy-6-methylpyridine-3,4-dicarboxylate <=> 5-formyl-3-hydroxy-2-methylpyidine-4-carboxylate + H2O in the intracellular. MNXR23441_i, no gene assigned.
- H(+) + 4-pyridoxate <=> 5-formyl-3-hydroxy-2-methylpyidine-4-carboxylate in the intracellular. MNXR23442_i, no gene assigned.
- trehalose-trans-keto-mono-mycolate + phosphate <=> 6-O-trans-keto-mycolyl-trehalose-6-phosphate + H2O in the intracellular. MNXR24436_i (EC 3.1.3.12), encoded by MetaCyc_GIA0_1783_MONOMER.
- trehalose-cis-methoxy-mono-mycolate + phosphate <=> 6-O-cis-methoxy-mycolyl-trehalose-6-phosphate + H2O in the intracellular. MNXR24433_i (EC 3.1.3.12), encoded by MetaCyc_GIA0_1783_MONOMER.
- trehalose-trans-methoxy-mono-mycolate + phosphate <=> 6-O-trans-methoxy-mycolyl-trehalose-6-phosphate + H2O in the intracellular. MNXR24434_i (EC 3.1.3.12), encoded by MetaCyc_GIA0_1783_MONOMER.
- trehalose-cis-keto-mono-mycolate + phosphate <=> 6-O-cis-keto-mycolyl-trehalose-6-phosphate + H2O in the intracellular. MNXR24435_i (EC 3.1.3.12), encoded by MetaCyc_GIA0_1783_MONOMER.
- alpha,alpha'-trehalose 6-mycolate + phosphate <=> 6-O-mycolyl-trehalose-6-phosphate + H2O in the intracellular. MNXR24432_i (EC 3.1.3.12), encoded by MetaCyc_GIA0_1783_MONOMER.
- double-stranded DNA <=> a 5'-phosphomononucleotide + single-stranded DNA in the intracellular. MNXR63874_i (EC 3.1.11.-), encoded by MetaCyc_GIA0_1732_MONOMER.
- single-stranded DNA <=> a short RNA Segment in the intracellular. MNXR63873_i (EC 2.7.7.-), encoded by MetaCyc_GIA0_2970_MONOMER.
- ADP + single-stranded DNA + phosphate <=> a supercoiled duplex DNA + ATP in the intracellular. MNXR63871_i, encoded by MetaCyc_GIA0_3327_MONOMER or MetaCyc_GIA0_4009_MONOMER.
- a protein with correct disulfide bonds <=> a protein with incorrect disulfide bonds in the intracellular. MNXR20038_i (EC 5.3.4.1), encoded by MetaCyc_GIA0_2747_MONOMER or MetaCyc_GIA0_2941_MONOMER or MetaCyc_GIA0_2942_MONOMER or MetaCyc_GIA0_3797_MONOMER.
- H2O + an N-acetyl-D-galactosalaminyl-[glycoprotein] <=> Polysaccharide + N-acetyl-beta-D-galactosamine in the intracellular. MNXR62415_i (EC 3.2.1.52), encoded by MetaCyc_GIA0_1033_MONOMER.
- an N-acetyl-β-D-hexosaminide + H2O <=> an N-acetyl-β-D-hexosamine + A in the intracellular. MNXR61712_i (EC 3.2.1.52), encoded by MetaCyc_GIA0_1033_MONOMER.
- H2O + beta-D-GlcpNAc-(1->4)-beta-D-GlcpNAc-(1->4)-beta-D-GlcpNAc <=> N-acetyl-D-glucosamine + N,N'-diacetylchitobiose in the intracellular. MNXR62645_i (EC 3.2.1.52), encoded by MetaCyc_GIA0_1033_MONOMER.
- H2O + 3-β-hydroxyandrost-5-en-17-one 3-sulfate <=> 3 H(+) + dehydroepiandrosterone + sulfate in the intracellular. MNXR38070_i (EC 3.1.6.2), encoded by MetaCyc_GIA0_3719_MONOMER.
- H(+) + phenol + sulfate <=> aryl sulfate + H2O in the intracellular. aryl-sulfate sulfohydrolase (EC 3.1.6.1), encoded by MetaCyc_GIA0_1433_MONOMER or MetaCyc_GIA0_2108_MONOMER or MetaCyc_GIA0_3596_MONOMER or MetaCyc_GIA0_3719_MONOMER.
- aryl sulfate + phenol <=> aryl sulfate + phenol in the intracellular. Arylsulfate:phenol sulfotransferase (EC 2.8.2.22), encoded by MetaCyc_GIA0_2940_MONOMER.
- H(+) + dTDP + alpha-D-FucNAc4-(1->4)-beta-D-ManNAcA-(1->4)-D-GlcNAc-undecaprenyl diphosphate <=> beta-D-ManNAcA-(1->4)-alpha-D-GlcNAc-1-diphospho-ditrans,octacis-undecaprenol + dTDP-4-acetamido-4,6-dideoxy-D-galactose in the intracellular. MNXR61951_i (EC 2.4.1.-), encoded by MetaCyc_GIA0_3710_MONOMER or MetaCyc_GIA0_3711_MONOMER.
- 2 H(+) + N-ethylmaleimide <=> N-ethylsuccinimide in the intracellular. MNXR24195_i (EC 1.-.-.-), encoded by MetaCyc_GIA0_1541_MONOMER.
- H2O + adenosylcobalamin 5'-phosphate <=> adenosylcobalamin + phosphate in the intracellular. MNXR9339_i (EC 3.1.3.73), no gene assigned.
- H2O + 5-chloro-4-hydroxy-2-oxopentanoate <=> 5-chloro-5-deoxy-D-ribonate in the intracellular. MNXR21669_i (EC 4.2.1.-), encoded by MetaCyc_GIA0_3689_MONOMER.
- ATP + double-stranded DNA <=> a negatively supercoiled DNA + ADP + phosphate in the intracellular. MNXR61838_i (EC 5.99.1.3), encoded by MetaCyc_GIA0_2151_MONOMER or MetaCyc_GIA0_3614_MONOMER.
- a negatively supercoiled DNA <=> a relaxed DNA in the intracellular. MNXR20040_i (EC 5.99.1.2), encoded by MetaCyc_GIA0_1282_MONOMER or MetaCyc_GIA0_1653_MONOMER or MetaCyc_GIA0_2915_MONOMER or MetaCyc_GIA0_2932_MONOMER or MetaCyc_GIA0_3178_MONOMER.
- (S)-4,5-dihydroxypentane-2,3-dione <=> (2S,4S)-2-methyl-2,4-dihydroxydihydrofuran-3-one in the intracellular. MNXR20792_i, no gene assigned.
- H2O + (2S,4S)-2-methyl-2,4-dihydroxydihydrofuran-3-one <=> (2S,4S)-2-methyl-2,3,3,4-tetrahydroxytetrahydrofuran in the intracellular. MNXR20794_i, no gene assigned.
- (S)-4,5-dihydroxypentane-2,3-dione <=> (2R,4S)-2-methyl-2,4-dihydroxydihydrofuran-3-one in the intracellular. MNXR62124_i, no gene assigned.
- H2O + (2R,4S)-2-methyl-2,4-dihydroxydihydrofuran-3-one <=> (2R,4S)-2-methyltetrahydrofuran-2,3,3,4-tetrol in the intracellular. MNXR62125_i, no gene assigned.
- 2-Hydroxy-2,4-pentadienoate <=> (3Z)-2-oxopent-3-enoate in the intracellular. MNXR63002_i, no gene assigned.
- an AP(apurinic or apyrimidinic) site created by glycosylic bond cleavage <=> a damaged DNA (purine or pyrimidine) in the intracellular. MNXR24139_i (EC 3.2.2.23), encoded by MetaCyc_GIA0_3542_MONOMER.
- Leu-tRNA(Leu) + protein polypeptide chain <=> L-leucyl-protein + polynucleotide in the intracellular. L-Leucyl-tRNA:protein leucyltransferase (EC 2.3.2.6), encoded by MetaCyc_GIA0_833_MONOMER.
- polynucleotide <=> tRNA containing 5,6-dihydrouridine in the intracellular. MNXR63853_i, encoded by MetaCyc_GIA0_3155_MONOMER.
- H2O + N-substituted aminoacyl-tRNA <=> an N-substituted amino acid + polynucleotide in the intracellular. MNXR61873_i (EC 3.1.1.29), encoded by MetaCyc_GIA0_1206_MONOMER.
- H2O + Asn-tRNA(Asn) <=> 2 H(+) + L-asparagine zwitterion + tRNA(Asn) in the intracellular. MNXR62606_i (EC 3.1.1.29), encoded by MetaCyc_GIA0_1206_MONOMER.
- glycine + L-tyrosine zwitterion + L-aspartate(1-) + L-lysinium(1+) + L-threonine zwitterion + L-isoleucine zwitterion + L-leucine zwitterion + L-valine zwitterion + L-argininium(1+) + L-asparagine zwitterion + glutamate(1-) + L-glutamine zwitterion + L-proline + L-histidine zwitterion + L-alanine zwitterion + L-serine + L-cysteine zwitterion + L-methionine zwitterion + L-phenylalanine + L-tryptophan zwitterion + AMP + GMP(3-) + CMP + UMP(2-) + dAMP + dGMP(2-) + dCMP(2-) + dTMP + glycogen + ATP => ADP + phosphate + biomass in the biomass. BIOMASS_REACTION, no gene assigned.
- H(+) + isobutyryl-CoA + FAD <=> H(+) + FADH2 + methylacrylyl-CoA in the intracellular. MNXR62024_i (EC 1.3.8.-), no gene assigned.
- H2O + long chain polyphosphate <=> long chain polyphosphate + phosphate in the intracellular. MNXR20341_i (EC 3.6.1.11), encoded by MetaCyc_GIA0_2389_MONOMER.
- ATP + long chain polyphosphate <=> long chain polyphosphate + ADP in the intracellular. MNXR20651_i (EC 2.7.4.1), encoded by MetaCyc_GIA0_2388_MONOMER.